Pathway: Nucleotide metabolism - Yersinia pestis CO92 (biovar Orientalis)
KEGG pathway ype01232
Organism: Yersinia pestis CO92 (biovar Orientalis) (Prokaryotes > Bacteria > Enterobacteria > Yersinia)
The steps and any description are KEGG's general ones. This genome's genes are matched to them by orthology.
Class: Pathway map

Deoxyribonucleotide biosynthesis, ADP/GDP/CDP/UDP => dATP/dGTP/dCTP/dUTP (module M00053, complete in this genome):
Step 1: ADP => dADP. dADP + Thioredoxin disulfide + H2O <=> Thioredoxin + ADP (R02017, EC 1.17.4.1). Catalysed by ribonucleoside-diphosphate reductase alpha chain: dnaF (YPO1214), nrdE (YPO2649); ribonucleoside-diphosphate reductase beta chain: ftsB (YPO1213), nrdF (YPO2648).
Step 2: dADP <=> dATP. ATP + dADP <=> ADP + dATP (R01137, EC 2.7.4.6). Catalysed by nucleoside-diphosphate kinase: ndk (YPO2883).
Step 3: New starting compound: GDP => dGDP. dGDP + Thioredoxin disulfide + H2O <=> GDP + Thioredoxin (R02019, EC 1.17.4.1). Catalysed by ribonucleoside-diphosphate reductase alpha chain: dnaF, nrdE; ribonucleoside-diphosphate reductase beta chain: ftsB, nrdF.
Step 4: dGDP <=> dGTP. ATP + dGDP <=> ADP + dGTP (R01857, EC 2.7.4.6). Catalysed by nucleoside-diphosphate kinase: ndk.
Step 5: New starting compound: CDP => dCDP. dCDP + Thioredoxin disulfide + H2O <=> Thioredoxin + CDP (R02024, EC 1.17.4.1). Catalysed by ribonucleoside-diphosphate reductase alpha chain: dnaF, nrdE; ribonucleoside-diphosphate reductase beta chain: ftsB, nrdF.
Step 6: dCDP <=> dCTP. ATP + dCDP <=> ADP + dCTP (R02326, EC 2.7.4.6). Catalysed by nucleoside-diphosphate kinase: ndk.
Step 7: New starting compound: UDP <=> dUDP. dUDP + Thioredoxin disulfide + H2O <=> Thioredoxin + UDP (R02018, EC 1.17.4.1). Catalysed by ribonucleoside-diphosphate reductase alpha chain: dnaF, nrdE; ribonucleoside-diphosphate reductase beta chain: ftsB, nrdF.
Step 8: dUDP <=> dUTP. ATP + dUDP <=> ADP + dUTP (R02331, EC 2.7.4.6). Catalysed by nucleoside-diphosphate kinase: ndk.

Pyrimidine deoxyribonucleotide biosynthesis, UDP => dTTP (module M00938, complete in this genome):
Step 1: UDP <=> dUDP. Reaction R02018 (dnaF, nrdE, ftsB, nrdF), as in step 7 of module M00053.
Step 2: dUDP <=> dUTP. Reaction R02331 (ndk), as in step 8 of module M00053.
Step 3: dUTP => dUMP. dUTP + H2O <=> dUMP + Diphosphate (R02100, EC 3.6.1.23). Catalysed by dUTP diphosphatase: dnaS (YPO0047).
Step 4: dUMP => dTMP. dUMP + 5,10-Methylenetetrahydrofolate <=> Dihydrofolate + dTMP (R02101, EC 2.1.1.45). Catalysed by thymidylate synthase: thyA (YPO0783).
Step 5: dTMP => dTDP. ATP + dTMP <=> ADP + dTDP (R02094, EC 2.7.4.9). Catalysed by dTMP kinase: tmk (YPO1605).
Step 6: dTDP <=> dTTP. ATP + dTDP <=> ADP + dTTP (R02093, EC 2.7.4.6). Catalysed by nucleoside-diphosphate kinase: ndk.

Guanine ribonucleotide biosynthesis, IMP => GDP,GTP (module M00050, complete in this genome):
Step 1: IMP => Xanthosine 5'-phosphate. IMP + NAD+ + H2O <=> Xanthosine 5'-phosphate + NADH + H+ (R01130, EC 1.1.1.205). Catalysed by IMP dehydrogenase: guaB (YPO2871).
Step 2: Xanthosine 5'-phosphate => GMP. ATP + Xanthosine 5'-phosphate + Ammonia <=> AMP + Diphosphate + GMP (R01230, EC 6.3.5.2). Catalysed by GMP synthase (glutamine-hydrolysing): guaA (YPO2870). Alternatively: ATP + Xanthosine 5'-phosphate + L-Glutamine + H2O <=> AMP + Diphosphate + GMP + L-Glutamate (R01231, EC 6.3.5.2). Catalysed by GMP synthase (glutamine-hydrolysing): guaA.
Step 3: GMP <=> GDP. ATP + GMP <=> ADP + GDP (R00332, EC 2.7.4.8). Catalysed by guanylate kinase: gmk (YPO0040).
Step 4: GDP <=> GTP. ATP + GDP <=> ADP + GTP (R00330, EC 2.7.4.6). Catalysed by nucleoside-diphosphate kinase: ndk.

Pyrimidine ribonucleotide biosynthesis, UMP => UDP/UTP,CDP/CTP (module M00052, complete in this genome):
Step 1: UMP <=> UDP. ATP + UMP <=> ADP + UDP (R00158, EC 2.7.4.22). Catalysed by uridylate kinase: pyrH (YPO1046).
Step 2: UDP <=> UTP. ATP + UDP <=> ADP + UTP (R00156, EC 2.7.4.6). Catalysed by nucleoside-diphosphate kinase: ndk.
Step 3: UTP => CTP. ATP + UTP + Ammonia <=> ADP + Orthophosphate + CTP (R00571, EC 6.3.4.2). Catalysed by CTP synthase: pyrG (YPO3377). Alternatively: ATP + UTP + L-Glutamine + H2O <=> ADP + Orthophosphate + CTP + L-Glutamate (R00573, EC 6.3.4.2). Catalysed by CTP synthase: pyrG.
Step 4: CTP <=> CDP. ATP + CDP <=> ADP + CTP (R00570, EC 2.7.4.6). Catalysed by nucleoside-diphosphate kinase: ndk.

Adenine ribonucleotide biosynthesis, IMP => ADP,ATP (module M00049, complete in this genome):
Step 1: IMP => N6-(1,2-Dicarboxyethyl)-AMP. GTP + IMP + L-Aspartate <=> GDP + Orthophosphate + N6-(1,2-Dicarboxyethyl)-AMP (R01135, EC 6.3.4.4). Catalysed by adenylosuccinate synthase: adeK (YPO0378).
Step 2: N6-(1,2-Dicarboxyethyl)-AMP => AMP. N6-(1,2-Dicarboxyethyl)-AMP <=> Fumarate + AMP (R01083, EC 4.3.2.2). Catalysed by adenylosuccinate lyase: purB (YPO1636).
Step 3: AMP <=> ADP. ATP + AMP <=> 2 ADP (R00127, EC 2.7.4.3). Catalysed by adenylate kinase: adk (YPO3118).
Step 4: ADP <=> ATP. ATP + NDP <=> ADP + Nucleoside triphosphate (R00331, EC 2.7.4.6). Catalysed by nucleoside-diphosphate kinase: ndk.

Adenine ribonucleotide degradation, AMP => Urate (module M00958, partly present):
Step 1: AMP => IMP. Reaction R00181. No gene is listed for this step.
Step 2: IMP => Inosine. IMP + H2O <=> Inosine + Orthophosphate (R01126, EC 3.1.3.5, 3.1.3.-). Catalysed by 5'-nucleotidase: nagD (YPO2624); 5'/3'-nucleotidase: surE (YPO3358); GMP/IMP 5'-nucleotidase: YPO0141.
Step 3: From the substrate of step 1: AMP => Adenosine. AMP + H2O <=> Adenosine + Orthophosphate (R00183, EC 3.1.3.5). Catalysed by 5'-nucleotidase: nagD; 5'/3'-nucleotidase: surE.
Step 4: Adenosine => Inosine. Adenosine + H2O <=> Inosine + Ammonia (R01560, EC 3.5.4.4). Catalysed by purine-nucleoside/S-methyl-5'-thioadenosine phosphorylase / adenosine deaminase: YPO3276.
Step 5: Inosine <=> Hypoxanthine. Inosine + Orthophosphate <=> Hypoxanthine + alpha-D-Ribose 1-phosphate (R01863, EC 2.4.2.1). Catalysed by purine-nucleoside phosphorylase: pndA (YPO1171); purine-nucleoside phosphorylase: b4384 (YPO0440); purine-nucleoside/S-methyl-5'-thioadenosine phosphorylase / adenosine deaminase: YPO3276; purine/pyrimidine-nucleoside phosphorylase: YPO3213.
Step 6: Hypoxanthine => Xanthine. Reaction R01768 or R01769. No gene is listed for this step.
Step 7: Xanthine => Urate. Reaction R02103 or R02107. No gene is listed for this step.

Guanine ribonucleotide degradation, GMP => Urate (module M00959, partly present):
Step 1: GMP => Guanosine. GMP + H2O <=> Guanosine + Orthophosphate (R01227, EC 3.1.3.5, 3.1.3.-). Catalysed by 5'-nucleotidase: nagD; 5'/3'-nucleotidase: surE; GMP/IMP 5'-nucleotidase: YPO0141.
Step 2: Guanosine <=> Guanine. Guanosine + Orthophosphate <=> Guanine + alpha-D-Ribose 1-phosphate (R02147, EC 2.4.2.1). Catalysed by purine-nucleoside phosphorylase: pndA; purine-nucleoside phosphorylase: b4384; purine-nucleoside/S-methyl-5'-thioadenosine phosphorylase / adenosine deaminase: YPO3276; purine/pyrimidine-nucleoside phosphorylase: YPO3213.
Step 3: Guanine => Xanthine. Reaction R01676. No gene is listed for this step.
Step 4: Xanthine => Urate. Reaction R02103 or R02107. No gene is listed for this step.

Further reactions:
- AMP => Adenine. AMP + H2O <=> Adenine + D-Ribose 5-phosphate (R00182, EC 3.2.2.4). Catalysed by AMP nucleosidase: amn (YPO2288); pyrimidine/purine-5'-nucleotide nucleosidase: YPO1033.
- Adenine <=> AMP. AMP + Diphosphate <=> Adenine + 5-Phospho-alpha-D-ribose 1-diphosphate (R00190, EC 2.4.2.7). Catalysed by adenine phosphoribosyltransferase: apt (YPO3123), YPO4019.
- Hypoxanthine => IMP. IMP + Diphosphate <=> Hypoxanthine + 5-Phospho-alpha-D-ribose 1-diphosphate (R01132, EC 2.4.2.8). Catalysed by hypoxanthine phosphoribosyltransferase: b0125 (YPO3408).
- GMP => IMP. IMP + Ammonia + NADP+ <=> GMP + NADPH + H+ (R01134, EC 1.7.1.7). Catalysed by GMP reductase: guaC (YPO3428).
- dGTP => Deoxyguanosine. dGTP + H2O <=> Deoxyguanosine + Triphosphate (R01856, EC 3.1.5.1). Catalysed by dGTPase: dgt (YPO3383).
- dGMP => Deoxyguanosine. dGMP + H2O <=> Deoxyguanosine + Orthophosphate (R01968, EC 3.1.3.5, 3.1.3.89). Catalysed by 5'-nucleotidase: nagD; 5'/3'-nucleotidase: surE; 5'-deoxynucleotidase: YPO2559.
- Deoxyguanosine <=> Guanine. Deoxyguanosine + Orthophosphate <=> Guanine + 2-Deoxy-D-ribose 1-phosphate (R01969, EC 2.4.2.1). Catalysed by purine-nucleoside phosphorylase: pndA; purine-nucleoside phosphorylase: b4384.
- Guanine => GMP. GMP + Diphosphate <=> Guanine + 5-Phospho-alpha-D-ribose 1-diphosphate (R01229, EC 2.4.2.22, 2.4.2.8). Catalysed by hypoxanthine phosphoribosyltransferase: b0125; xanthine phosphoribosyltransferase: gpp (YPO3225).
- dGMP <=> dGDP. ATP + dGMP <=> ADP + dGDP (R02090, EC 2.7.4.8). Catalysed by guanylate kinase: gmk.
- CMP => Cytosine. CMP + H2O <=> Cytosine + D-Ribose 5-phosphate (R00510, EC 3.2.2.10). Catalysed by pyrimidine/purine-5'-nucleotide nucleosidase: YPO1033.
- Cytosine => Uracil. Cytosine + H2O <=> Uracil + Ammonia (R00974, EC 3.5.4.1). Catalysed by cytosine/creatinine deaminase: codA (YPO0162).
- Uracil => UMP. UMP + Diphosphate <=> Uracil + 5-Phospho-alpha-D-ribose 1-diphosphate (R00966, EC 2.4.2.9). Catalysed by uracil phosphoribosyltransferase: upp (YPO2827).
- UMP => Uridine. UMP + H2O <=> Uridine + Orthophosphate (R00963, EC 3.1.3.5, 3.1.3.-). Catalysed by 5'-nucleotidase: nagD; 5'/3'-nucleotidase: surE; pyrimidine 5'-nucleotidase: YPO2295.
- Uridine => UMP. ATP + Uridine <=> ADP + UMP (R00964, EC 2.7.1.48). Catalysed by uridine kinase: b2066 (YPO1524).
- UMP => Uracil. UMP + H2O <=> Uracil + D-Ribose 5-phosphate (R12955, EC 3.2.2.10). Catalysed by pyrimidine/purine-5'-nucleotide nucleosidase: YPO1033.
- Uridine => UMP. GTP + Uridine <=> GDP + UMP (R00968, EC 2.7.1.48). Catalysed by uridine kinase: b2066.
- Uridine <=> Uracil. Uridine + Orthophosphate <=> Uracil + alpha-D-Ribose 1-phosphate (R01876, EC 2.4.2.2, 2.4.2.3). Catalysed by uridine phosphorylase: udp (YPO3786); purine/pyrimidine-nucleoside phosphorylase: YPO3213.
- CMP => Cytidine. CMP + H2O <=> Cytidine + Orthophosphate (R00511, EC 3.1.3.5, 3.1.3.-). Catalysed by 5'-nucleotidase: nagD; 5'/3'-nucleotidase: surE; pyrimidine 5'-nucleotidase: YPO2295.
- Cytidine => CMP. ATP + Cytidine <=> ADP + CMP (R00513, EC 2.7.1.48). Catalysed by uridine kinase: b2066.
- CMP <=> CDP. ATP + CMP <=> ADP + CDP (R00512, EC 2.7.4.25). Catalysed by CMP/dCMP kinase: cmk (YPO1391).
- Cytidine => CMP. GTP + Cytidine <=> GDP + CMP (R00517, EC 2.7.1.48). Catalysed by uridine kinase: b2066.
- Cytidine => Uridine. Cytidine + H2O <=> Uridine + Ammonia (R01878, EC 3.5.4.5). Catalysed by cytidine deaminase: cdd (YPO1512).
- Cytidine <=> Cytosine. Cytidine + Orthophosphate <=> Cytosine + alpha-D-Ribose 1-phosphate (R02296, EC 2.4.2.2). Catalysed by purine/pyrimidine-nucleoside phosphorylase: YPO3213.
- dCTP => dCMP. dCTP + H2O <=> dCMP + Diphosphate (R01668, EC 3.6.1.65). Catalysed by (d)CTP diphosphatase: nudG (YPO2167).
- dUMP => dUDP. ATP + dUMP <=> ADP + dUDP (R02098, EC 2.7.4.9). Catalysed by dTMP kinase: tmk.
- dUMP => Deoxyuridine. dUMP + H2O <=> Deoxyuridine + Orthophosphate (R02102, EC 3.1.3.5, 3.1.3.89, 3.1.3.-). Catalysed by 5'-nucleotidase: nagD; 5'/3'-nucleotidase: surE; 5'-deoxynucleotidase: YPO2559; pyrimidine 5'-nucleotidase: YPO2295.
- Deoxyuridine => dUMP. ATP + Deoxyuridine <=> ADP + dUMP (R02099, EC 2.7.1.21). Catalysed by thymidine kinase: tdk (YPO2176).
- dCMP => Deoxycytidine. dCMP + H2O <=> Deoxycytidine + Orthophosphate (R01664, EC 3.1.3.5, 3.1.3.89, 3.1.3.-). Catalysed by 5'-nucleotidase: nagD; 5'/3'-nucleotidase: surE; 5'-deoxynucleotidase: YPO2559; pyrimidine 5'-nucleotidase: YPO2295.
- dCMP <=> dCDP. ATP + dCMP <=> ADP + dCDP (R01665, EC 2.7.4.25). Catalysed by CMP/dCMP kinase: cmk.
- Deoxycytidine => Deoxyuridine. Deoxycytidine + H2O <=> Deoxyuridine + Ammonia (R02485, EC 3.5.4.5). Catalysed by cytidine deaminase: cdd.
- dCTP => dUTP. dCTP + H2O <=> dUTP + Ammonia (R02325, EC 3.5.4.13). Catalysed by dCTP deaminase: b2065 (YPO1525).
- dTMP => Thymidine. dTMP + H2O <=> Thymidine + Orthophosphate (R01569, EC 3.1.3.5, 3.1.3.89, 3.1.3.-). Catalysed by 5'-nucleotidase: nagD; 5'/3'-nucleotidase: surE; 5'-deoxynucleotidase: YPO2559; pyrimidine 5'-nucleotidase: YPO2295.
- Thymidine => dTMP. ATP + Thymidine <=> ADP + dTMP (R01567, EC 2.7.1.21). Catalysed by thymidine kinase: tdk.
- dTMP => Thymine. dTMP + H2O <=> Thymine + 2-Deoxy-D-ribose 1-phosphate (R12956, EC 3.2.2.10). Catalysed by pyrimidine/purine-5'-nucleotide nucleosidase: YPO1033.
- Thymidine <=> Thymine. Thymidine + Orthophosphate <=> Thymine + 2-Deoxy-D-ribose 1-phosphate (R01570, EC 2.4.2.2). Catalysed by purine/pyrimidine-nucleoside phosphorylase: YPO3213.
- dTTP => dTMP. dTTP + H2O <=> dTMP + Diphosphate (R11323, EC 3.6.1.9, 3.6.1.-). Catalysed by nucleoside triphosphate diphosphatase: YPO3378; nucleoside triphosphate pyrophosphatase: yhdE (YPO3668).
- Inosine <=> IMP. ATP + Inosine <=> ADP + IMP (R01131, EC 2.7.1.73). Catalysed by inosine kinase: gsk (YPO3095).
- Adenosine <=> Adenine. Adenosine + Orthophosphate <=> Adenine + alpha-D-Ribose 1-phosphate (R01561, EC 2.4.2.1). Catalysed by purine-nucleoside phosphorylase: pndA; purine-nucleoside phosphorylase: b4384; purine-nucleoside/S-methyl-5'-thioadenosine phosphorylase / adenosine deaminase: YPO3276; purine/pyrimidine-nucleoside phosphorylase: YPO3213.
- Xanthine => Xanthosine 5'-phosphate. Xanthosine 5'-phosphate + Diphosphate <=> Xanthine + 5-Phospho-alpha-D-ribose 1-diphosphate (R02142, EC 2.4.2.22, 2.4.2.8). Catalysed by hypoxanthine phosphoribosyltransferase: b0125; xanthine phosphoribosyltransferase: gpp.
- Xanthosine 5'-phosphate => Xanthosine. Xanthosine 5'-phosphate + H2O <=> Xanthosine + Orthophosphate (R02719, EC 3.1.3.5). Catalysed by 5'-nucleotidase: nagD; 5'/3'-nucleotidase: surE.
- Xanthosine <=> Xanthine. Xanthosine + Orthophosphate <=> Xanthine + alpha-D-Ribose 1-phosphate (R02297, EC 2.4.2.1). Catalysed by purine-nucleoside phosphorylase: pndA; purine-nucleoside phosphorylase: b4384; purine/pyrimidine-nucleoside phosphorylase: YPO3213.
- ATP => AMP. ATP + H2O <=> AMP + Diphosphate (R00087, EC 3.6.1.9). Catalysed by nucleoside triphosphate diphosphatase: YPO3378.
- ATP => dATP. ATP + Formate <=> dATP + CO2 + H2O (R11634, EC 1.1.98.6). Catalysed by ribonucleoside-triphosphate reductase (formate): nrdD (YPO3454).
- GTP => GMP. GTP + H2O <=> GMP + Diphosphate (R00426, EC 3.6.1.9). Catalysed by nucleoside triphosphate diphosphatase: YPO3378.
- GTP => dGTP. GTP + Formate <=> dGTP + CO2 + H2O (R11633, EC 1.1.98.6). Catalysed by ribonucleoside-triphosphate reductase (formate): nrdD.
- UTP => UMP. UTP + H2O <=> UMP + Diphosphate (R00662, EC 3.6.1.9, 3.6.1.-). Catalysed by nucleoside triphosphate diphosphatase: YPO3378; nucleoside triphosphate pyrophosphatase: yhdE; UTP pyrophosphatase: YPO0586.
- UTP => dUTP. UTP + Formate <=> dUTP + CO2 + H2O (R11635, EC 1.1.98.6). Catalysed by ribonucleoside-triphosphate reductase (formate): nrdD.
- CTP => CMP. CTP + H2O <=> CMP + Diphosphate (R00515, EC 3.6.1.65, 3.6.1.9, 3.6.1.-). Catalysed by nucleoside triphosphate diphosphatase: YPO3378; nucleoside triphosphate pyrophosphatase: yhdE; (d)CTP diphosphatase: nudG.
- CTP => dCTP. CTP + Formate <=> dCTP + CO2 + H2O (R11636, EC 1.1.98.6). Catalysed by ribonucleoside-triphosphate reductase (formate): nrdD.
- Guanosine <=> GMP. ATP + Guanosine <=> ADP + GMP (R01228, EC 2.7.1.73). Catalysed by inosine kinase: gsk.
- XTP => Xanthosine 5'-phosphate. XTP + H2O <=> Xanthosine 5'-phosphate + Diphosphate (R02720, EC 3.6.1.66). Catalysed by XTP/dITP diphosphohydrolase: YPO0945.
- dIDP <=> dITP. ATP + dIDP <=> ADP + dITP (R03530, EC 2.7.4.6). Catalysed by nucleoside-diphosphate kinase: ndk.
- dITP => 2'-Deoxyinosine 5'-phosphate. dITP + H2O <=> 2'-Deoxyinosine 5'-phosphate + Diphosphate (R03531, EC 3.6.1.66). Catalysed by XTP/dITP diphosphohydrolase: YPO0945.
- 2'-Deoxyinosine 5'-phosphate => Deoxyinosine. 2'-Deoxyinosine 5'-phosphate + H2O <=> Deoxyinosine + Orthophosphate (R12958, EC 3.1.3.5, 3.1.3.89). Catalysed by 5'-nucleotidase: nagD; 5'/3'-nucleotidase: surE; 5'-deoxynucleotidase: YPO2559.
- Deoxyinosine <=> Hypoxanthine. Deoxyinosine + Orthophosphate <=> Hypoxanthine + 2-Deoxy-D-ribose 1-phosphate (R02748, EC 2.4.2.1). Catalysed by purine-nucleoside phosphorylase: pndA; purine-nucleoside phosphorylase: b4384.
- XTP => XDP. XTP + H2O <=> XDP + Orthophosphate (R12589, EC 3.6.1.73). Catalysed by inosine/xanthosine triphosphatase: YPO0454.
- ITP => IDP. ITP + H2O <=> IDP + Orthophosphate (R00719, EC 3.6.1.73). Catalysed by inosine/xanthosine triphosphatase: YPO0454.
- IDP <=> ITP. ATP + IDP <=> ADP + ITP (R00722, EC 2.7.4.6). Catalysed by nucleoside-diphosphate kinase: ndk.
- dAMP <=> dADP. ATP + dAMP <=> ADP + dADP (R01547, EC 2.7.4.3). Catalysed by adenylate kinase: adk.
- dAMP => Deoxyadenosine. dAMP + H2O <=> Deoxyadenosine + Orthophosphate (R02088, EC 3.1.3.5, 3.1.3.89). Catalysed by 5'-nucleotidase: nagD; 5'/3'-nucleotidase: surE; 5'-deoxynucleotidase: YPO2559.
- Deoxyadenosine <=> Adenine. Deoxyadenosine + Orthophosphate <=> Adenine + 2-Deoxy-D-ribose 1-phosphate (R02557, EC 2.4.2.1). Catalysed by purine-nucleoside phosphorylase: pndA; purine-nucleoside phosphorylase: b4384.

Modules complete in this genome:
- Adenine ribonucleotide biosynthesis, IMP => ADP,ATP (M00049)
- Guanine ribonucleotide biosynthesis, IMP => GDP,GTP (M00050)
- Pyrimidine ribonucleotide biosynthesis, UMP => UDP/UTP,CDP/CTP (M00052)
- Deoxyribonucleotide biosynthesis, ADP/GDP/CDP/UDP => dATP/dGTP/dCTP/dUTP (M00053)
- Pyrimidine deoxyribonucleotide biosynthesis, UDP => dTTP (M00938)
